IAI1 (AuReMe/MeneVal): thiamine salvage IV (yeast)
Organism: an organism or community that the file does not name
4 reactions and 5 genes.

1. pyridoxal-pyridoxamine kinase/hydroxymethylpyrimidine kinase (OHMETPYRKIN-RXN)
   ATP + 4-amino-2-methyl-5-pyrimidinemethanol -> H+ + ADP + 4-amino-2-methyl-5-(phosphooxymethyl)pyrimidine  (cytosol)
   Genes: (ECIAI1_2476) or (ECIAI1_2177)

2. bifunctional hydroxy-methylpyrimidine kinase and hydroxy-phosphomethylpyrimidine kinase (PYRIMSYN3-RXN)
   4-amino-2-methyl-5-(phosphooxymethyl)pyrimidine + ATP -> 4-amino-2-methyl-5-(diphosphooxymethyl)pyrimidine + ADP  (cytosol)
   Genes: ECIAI1_2177

3. thiamin phosphate synthase (thiamin phosphate pyrophosphorylase) (THI-P-SYN-RXN)
   4-methyl-5-(2-phosphooxyethyl)thiazole + H+ + 4-amino-2-methyl-5-(diphosphooxymethyl)pyrimidine -> thiamine phosphate + diphosphate  (cytosol)
   Genes: ECIAI1_4208

4. hydoxyethylthiazole kinase (THIAZOLSYN3-RXN)
   5-(2-hydroxyethyl)-4-methylthiazole + ATP -> 4-methyl-5-(2-phosphooxyethyl)thiazole + H+ + ADP  (cytosol)
   Genes: (ECIAI1_2178) or (ECIAI1_0424)

Genes: ECIAI1_2476, ECIAI1_2177, ECIAI1_4208, ECIAI1_2178, ECIAI1_0424